Glycolysis/gluconeogenesis in Escherichia coli O26 H11 str CVM10026
Subsystem of AGORA2 Escherichia coli O26 H11 str CVM10026, a genome-scale metabolic model of Escherichia coli O26 H11 str CVM10026, version 2.01. It holds 33 reactions and 40 genes.

- Water + Salicin 6-phosphate -> 2-(Hydroxymethyl)phenol + D-Glucose 6-phosphate in the cytosol. 6-phospho-beta-glucosidase (EC 3.2.1.86), encoded by BC59_RS27930 or BC59_RS23750. MetaNetX MNXR68225.
- D-Glucose 6-phosphate <-> beta-D-glucose 6-phosphate in the cytosol. alpha-D-Glucose 6-phosphate ketol-isomerase (EC 5.3.1.9), encoded by BC59_RS09710. MetaNetX MNXR69084.
- beta-D-glucose 6-phosphate <-> D-Fructose 6-phosphate in the cytosol. beta-D-Glucose 6-phosphate ketol-isomerase (EC 5.3.1.9), encoded by BC59_RS09710. MetaNetX MNXR82946.
- ATP + D-Fructose 6-phosphate -> ADP + D-Fructose 1,6-bisphosphate + proton in the cytosol. Phosphofructokinase (EC 2.7.1.11), encoded by 1165951.3.2930_23.peg or 1165951.3.3169_22.peg. MetaNetX MNXR102507.
- D-Fructose 1,6-bisphosphate <-> Dihydroxyacetone phosphate + Glyceraldehyde 3-phosphate in the cytosol. Fructose-Bisphosphate Aldolase (EC 4.1.2.13), encoded by 1165951.3.2513_4.peg or 1165951.3.4455_5.peg. Rhea 14732; KEGG R01068; MetaNetX MNXR99459.
- Dihydroxyacetone phosphate <-> Glyceraldehyde 3-phosphate in the cytosol. Triose-Phosphate Isomerase (EC 5.3.1.1), encoded by 1165951.3.3166_45.peg. KEGG R01015; MetaNetX MNXR104918.
- Glyceraldehyde 3-phosphate + Nicotinamide adenine dinucleotide + hydrogenphosphate <-> 3-Phospho-D-glyceroyl phosphate + proton + Nicotinamide adenine dinucleotide - reduced in the cytosol. Glyceraldehyde-3-Phosphate Dehydrogenase (EC 1.2.1.12, 1.2.1.59), encoded by 1165951.3.4296_11.peg. Rhea 10303; KEGG R01061; MetaNetX MNXR100040.
- 3-Phospho-D-glyceroyl phosphate + Water -> 3-Phospho-D-glycerate + proton + hydrogenphosphate in the cytosol. Acylphosphatase (EC 3.6.1.7), encoded by BC59_RS16715. KEGG R01515; MetaNetX MNXR95410.
- 3-Phospho-D-glycerate + ATP <-> 3-Phospho-D-glyceroyl phosphate + ADP in the cytosol. Phosphoglycerate Kinase (EC 2.7.2.3), encoded by 1165951.3.4456_30.peg. Rhea 14804; KEGG R01512; MetaNetX MNXR102538.
- D-Glycerate 2-phosphate <-> 3-Phospho-D-glycerate in the cytosol. Phosphoglycerate Mutase (EC 5.4.2.1, 5.4.2.11, 5.4.2.12), encoded by 1165951.3.109_33.peg or 1165951.3.1577_33.peg. Rhea 15904; KEGG R01518; MetaNetX MNXR102547.
- D-Fructose 1,6-bisphosphate + Water -> D-Fructose 6-phosphate + hydrogenphosphate in the cytosol. Fructose-Bisphosphatase (EC 3.1.3.11), encoded by 1165951.3.3160_10.peg or 1165951.3.4243_8.peg or 1165951.3.4465_10.peg. MetaNetX MNXR99465.
- D-Glucose 6-phosphate <-> D-Fructose 6-phosphate in the cytosol. Glucose-6-Phosphate Isomerase (EC 5.3.1.9), encoded by 1165951.3.1844_27.peg. MetaNetX MNXR102535.
- beta D-Glucose 1-phosphate <-> beta-D-glucose 6-phosphate in the cytosol. phosphoglucomutase (EC 5.4.2.2), encoded by BC59_RS12945. MetaNetX MNXR6562.
- D-Glucose 1-phosphate <-> D-Glucose 6-phosphate in the cytosol. Phosphoglucomutase (EC 5.4.2.2, 5.4.2.5, 5.4.2.8), encoded by BC59_RS24400. KEGG R08639; MetaNetX MNXR102548.
- Water + Salicin 6-phosphate -> 2-(Hydroxymethyl)phenol + beta-D-glucose 6-phosphate in the cytosol. Salicin 6 phosphate glucohydrolase (EC 3.2.1.86), encoded by BC59_RS11255 or (BC59_RS23750 or BC59_RS27930). MetaNetX MNXR54928.
- Arbutin 6-phosphate + Water -> D-Glucose 6-phosphate + Hydroquinone in the cytosol. Arbutin 6-phosphate glucohydrolase (EC 3.2.1.86), encoded by BC59_RS27930 or BC59_RS23750. MetaNetX MNXR80352.
- Arbutin 6-phosphate + Water -> beta-D-glucose 6-phosphate + Hydroquinone in the cytosol. Arbutin 6-phosphate glucohydrolase (EC 3.2.1.86), encoded by BC59_RS11255 or (BC59_RS27930 or BC59_RS23750). MetaNetX MNXR79708.
- Acetate + ATP + Coenzyme A -> Acetyl-CoA + AMP + Diphosphate in the cytosol. Acetyl Coenzyme A Synthetase (EC 6.2.1.1), encoded by BC59_RS21635. Rhea 23179; KEGG R00235; MetaNetX MNXR95413.
- S-Acetyldihydrolipoamide + Coenzyme A <-> Acetyl-CoA + dihydrolipoamide in the cytosol. pyruvate dehydrogenase (dihydrolipoamide) reversible (EC 2.3.1.12), encoded by BC59_RS04690. MetaNetX MNXR55828.
- dihydrolipoamide + Nicotinamide adenine dinucleotide -> proton + lipoamide + Nicotinamide adenine dinucleotide - reduced in the cytosol. pyruvate dehydrogenase (dihydrolipoamide dehydrogenase) (EC 1.8.1.4), encoded by BC59_RS04685 or BC59_RS04685 or BC59_RS14300. MetaNetX MNXR55548.
- Ethanol + Nicotinamide adenine dinucleotide <-> Acetaldehyde + proton + Nicotinamide adenine dinucleotide - reduced in the cytosol. alcohol dehydrogenase (ethanol) (EC 1.1.1.1, 1.1.1.71), encoded by BC59_RS11550 or BC59_RS26555 or BC59_RS14170 or BC59_RS31615 or BC59_RS16295. Rhea 25293; KEGG R00754; MetaNetX MNXR95725.
- 6-Phospho-beta-D-glucosyl-(1,4)-D-glucose + Water -> D-Glucose 6-phosphate + D-glucose in the cytosol. 6-phospho-beta-glucosidase (EC 3.2.1.86), encoded by BC59_RS27930 or BC59_RS23750. MetaNetX MNXR93692.
- beta D-glucose <-> D-glucose in the cytosol. aldose 1-epimerase (glucose), reversible (EC 5.1.3.3), encoded by BC59_RS08315. MetaNetX MNXR93728.
- ATP + D-glucose -> ADP + D-Glucose 6-phosphate + proton in the cytosol. Hexokinase (D-Glucose:ATP) (EC 2.7.1.1, 2.7.1.2), encoded by BC59_RS29375. Rhea 17828; KEGG R00299; MetaNetX MNXR100612.
- D-Glycerate 2-phosphate <-> Water + Phosphoenolpyruvate in the cytosol. Enolase (EC 4.2.1.11), encoded by 1165951.3.4822_3.peg. Rhea 10167; KEGG R00658; MetaNetX MNXR97932.
- ADP + proton + Phosphoenolpyruvate -> ATP + Pyruvate in the cytosol. Pyruvate Kinase (EC 2.7.1.40), encoded by 1165951.3.240_36.peg or 1165951.3.2768_36.peg. Rhea 18160; KEGG R00200; MetaNetX MNXR103371.
- L-lactate + Nicotinamide adenine dinucleotide <-> proton + Nicotinamide adenine dinucleotide - reduced + Pyruvate in the cytosol. L-Lactate Dehydrogenase (EC 1.1.1.27), encoded by BC59_RS10855. Rhea 23447; KEGG R00703; MetaNetX MNXR101040.
- ATP + Water + Pyruvate -> AMP + 2 proton + Phosphoenolpyruvate + hydrogenphosphate in the cytosol. phosphoenolpyruvate synthase (EC 2.7.9.2), encoded by BC59_RS14855. MetaNetX MNXR4414.
- ATP + D-Fructose 1-phosphate -> ADP + D-Fructose 1,6-bisphosphate + proton in the cytosol. fructose-1-phosphate kinase (EC 2.7.1.56), encoded by unknown gene and BC59_RS06580. MetaNetX MNXR2301.
- D-Glucose 1-phosphate + Water -> D-glucose + hydrogenphosphate in the cytosol. Glucose-1-phosphatase, irreversible, encoded by BC59_RS23360.
- ATP + D-Glucose 1-phosphate + proton -> ADP alpha-D-glucoside(2-) + Diphosphate in the cytosol. glucose-1-phosphate adenylyltransferase (EC 2.7.7.27), encoded by unknown gene and BC59_RS09325. MetaNetX MNXR33815.
- ATP + beta D-glucose -> ADP + beta-D-glucose 6-phosphate + proton in the cytosol. ATPD-glucose 6-phosphotransferase (EC 2.7.1.1), encoded by BC59_RS29375. MetaNetX MNXR5673.
- ATP + D-Tagatose 6-phosphate -> ADP + proton + D-Tagatose 1,6-biphosphate in the cytosol. Phosphofructokinase (EC 2.7.1.11), encoded by (unknown gene and BC59_RS06580) or BC59_RS16930. MetaNetX MNXR4173.

Genes: BC59_RS27930, BC59_RS23750, BC59_RS11255, BC59_RS21635, BC59_RS16715, BC59_RS11550, BC59_RS26555, BC59_RS14170, BC59_RS31615, BC59_RS16295, 1165951.3.4822_3.peg, 1165951.3.2513_4.peg, 1165951.3.4455_5.peg, 1165951.3.3160_10.peg, 1165951.3.4243_8.peg, 1165951.3.4465_10.peg, BC59_RS06580, BC59_RS23360, BC59_RS09710, BC59_RS08315, 1165951.3.4296_11.peg, BC59_RS09325, BC59_RS29375, BC59_RS10855, BC59_RS04690, BC59_RS04685, BC59_RS14300, 1165951.3.2930_23.peg, 1165951.3.3169_22.peg, BC59_RS16930, 1165951.3.1844_27.peg, 1165951.3.4456_30.peg, 1165951.3.109_33.peg, 1165951.3.1577_33.peg, BC59_RS24400, BC59_RS12945, BC59_RS14855, 1165951.3.240_36.peg, 1165951.3.2768_36.peg, 1165951.3.3166_45.peg